Transport, Outer Membrane in an organism or community that the file does not name
Subsystem of E. coli iJR904 (bioasp/meneco-pp), a genome-scale metabolic model of an organism or community that the file does not name. It holds 34 reactions.
The model file names no subsystems; reactions are grouped by the subsystem or pathway that their identifiers have in BiGG, VMH, KEGG or MetaCyc, so a group may be only a fragment of its pathway.

1. 1,4-alpha-D-glucan transport via diffusion (extracellular to periplasm) irreversible (14GLUCANtexi), EC 2.4.1.161
   1,4-alpha-D-glucan [extraorganism] -> 1,4-alpha-D-glucan [periplasm]

2. N-acetylneuraminate transport via diffusion (extracellular to periplasm) (ACNAMtex)
   N-Acetylneuraminate [extraorganism] <-> N-Acetylneuraminate [periplasm]

3. Adenosine transport via diffusion (extracellular to periplasm) (ADNtex)
   Adenosine [extraorganism] <-> Adenosine [periplasm]

4. Adenosylcobalimin transport via ton system (extermal) (ADOCBLtonex)
   Adenosylcobalamin [extraorganism] + H+ [periplasm] -> H+ [cytosol] + Adenosylcobalamin [periplasm]

5. Aerobactin transport via ton system (extracellular) (ARBTNtonex)
   arbtn-fe3 [extraorganism] + H+ [periplasm] -> H+ [cytosol] + arbtn-fe3 [periplasm]

6. Cobinamide transport via ton system (extermal) (CBItonex)
   Cobinamide [extraorganism] + H+ [periplasm] -> H+ [cytosol] + Cobinamide [periplasm]

7. Cob(1)alamin transport via ton system (extermal) (CBL1tonex)
   Cob(I)alamin [extraorganism] + H+ [periplasm] -> Cob(I)alamin [periplasm] + H+ [cytosol]

8. Coprogen transport via ton system (extracellular) (CPGNtonex)
   Coprogen [extraorganism] + H+ [periplasm] -> H+ [cytosol] + Coprogen [periplasm]

9. Copper transport out via proton antiport (CUt3)
   Cu+ [cytosol] + H+ [extraorganism] -> H+ [cytosol] + Cu+ [extraorganism]

10. Deoxyadenosine transport via diffusion (extracellular to periplasm) (DADNtex)
   dad-2 [extraorganism] <-> dad-2 [periplasm]

11. Deoxycytidine transport via diffusion (extracellular to periplasm) (DCYTtex)
   Deoxycytidine [extraorganism] <-> Deoxycytidine [periplasm]

12. Fatty acid (dodecanoate) transport via facilitated irreversible diffusion (extracellular to periplasm) (DDCAtexi)
   Dodecanoate (n-C12:0) [extraorganism] -> Dodecanoate (n-C12:0) [periplasm]

13. Deoxyuridine transport via diffusion (extracellular to periplasm) (DURItex)
   Deoxyuridine [extraorganism] <-> Deoxyuridine [periplasm]

14. Ferric-dicitrate transport via ton system (extracellular) (FE3DCITtonex)
   Fe(III)dicitrate [extraorganism] + H+ [periplasm] -> Fe(III)dicitrate [periplasm] + H+ [cytosol]

15. Ferric 2,3-dihydroxybenzoylserine transport via ton system (extracellular) (FE3DHBZStonex)
   Ferric 2,3-dihydroxybenzoylserine [extraorganism] + H+ [periplasm] -> H+ [cytosol] + Ferric 2,3-dihydroxybenzoylserine [periplasm]

16. Ferrichrome transport via ton system (extracellular) (FECRMtonex)
   Ferrichrome [extraorganism] + H+ [periplasm] -> H+ [cytosol] + Ferrichrome [periplasm]

17. Fe-enterobactin transport via ton system (extracellular) (FEENTERtonex)
   Fe-enterobactin [extraorganism] + H+ [periplasm] -> H+ [cytosol] + Fe-enterobactin [periplasm]

18. Ferroxamine transport via ton system (extracellular) (FEOXAMtonex)
   Generic ferrioxamine-Fe-III [extraorganism] + H+ [periplasm] -> H+ [cytosol] + Generic ferrioxamine-Fe-III [periplasm]

19. Guanine transport via diffusion (extracellular to periplasm) (GUAtex)
   Guanine [extraorganism] <-> Guanine [periplasm]

20. Hexadecanoate transport via facilitated irreversible diffusion (extracellular to periplasm) (HDCAtexi)
   Hexadecanoate (n-C16:0) [extraorganism] -> Hexadecanoate (n-C16:0) [periplasm]

21. Hexadecenoate transport via facilitated irreversible diffusion (extracellular to periplasm) (HDCEAtexi)
   Hexadecenoate (n-C16:1) [extraorganism] -> Hexadecenoate (n-C16:1) [periplasm]

22. Inosine transport via diffusion (extracellular to periplasm) (INStex)
   Inosine [extraorganism] <-> Inosine [periplasm]

23. KDO(2)-lipid IV A transport via vector (periplasm to extracellular) (K2L4Atex)
   KDO(2)-lipid IV(A) [periplasm] -> KDO(2)-lipid IV(A) [extraorganism]

24. Maltohexaose transport via diffusion (extracellular to periplasm) irreversible (MALTHXtexi)
   Maltohexaose [extraorganism] -> Maltohexaose [periplasm]

25. MaltopentaoseMaltotriose transport via diffusion (extracellular to periplasm) irreversible (MALTPTtexi)
   Maltopentaose [extraorganism] -> Maltopentaose [periplasm]

26. Maltotriose transport via diffusion (extracellular to periplasm) irreversible (MALTTRtexi)
   Maltotriose C18H32O16 [extraorganism] -> Maltotriose C18H32O16 [periplasm]

27. MaltotetraoseMaltotriose transport via diffusion (extracellular to periplasm) irreversible (MALTTTRtexi)
   Maltotetraose [extraorganism] -> Maltotetraose [periplasm]

28. MaltoseMaltotriose transport via diffusion (extracellular to periplasm) irreversible (MALTtexi)
   Maltose C12H22O11 [extraorganism] -> Maltose C12H22O11 [periplasm]

29. Myo-inositol phosphate transport via diffusion (extracellular to periplasm) (MINOHPtexi)
   Myo-Inositol hexakisphosphate [extraorganism] -> Myo-Inositol hexakisphosphate [periplasm]

30. Octadecanoate transport via facilitated irreversible diffusion (extracellular to periplasm) (OCDCAtexi)
   Octadecanoate (n-C18:0) [extraorganism] -> Octadecanoate (n-C18:0) [periplasm]

31. Protoheme transport irreversible out via diffusion (periplasm to extracellular) (PHEMEtiex)
   Protoheme C34H30FeN4O4 [periplasm] -> Protoheme C34H30FeN4O4 [extraorganism]

32. Tetradecanoate transport via facilitated irreversible diffusion (extracellular to periplasm) (TTDCAtexi)
   Tetradecanoate (n-C14:0) [extraorganism] -> Tetradecanoate (n-C14:0) [periplasm]

33. Tetradecenoate transport via facilitated irreversible diffusion (extracellular to periplasm) (TTDCEAtexi)
   Tetradecenoate (n-C14:1) [extraorganism] -> Tetradecenoate (n-C14:1) [periplasm]

34. Uridine transport via diffusion (extracellular to periplasm) (URItex)
   Uridine [extraorganism] <-> Uridine [periplasm]